AGORA2 Staphylococcus aureus subsp aureus NBRC 100910: Aminosugar metabolism
Organism: Staphylococcus aureus subsp aureus NBRC 100910
13 reactions and 17 genes.

1. N-Acetylneuraminate lyase (ACNML), EC 4.1.3.3
   N-acetylneuraminate -> N-acetyl-D-mannosamine + Pyruvate  (cytosol)
   Genes: SAUA01S_RS06680
   Rhea 23299; KEGG R01811; MetaNetX MNXR95296

2. N-Acetyl-D-Mannosamine Kinase (AMANK), EC 2.7.1.60
   N-acetyl-D-mannosamine + ATP -> N-acetyl-D-mannosamine 6-phosphate(2-) + ADP + H+  (cytosol)
   Genes: SAUA01S_RS06675
   Rhea 25256; KEGG R02705; MetaNetX MNXR95805

3. N-acetylmannosamine 6-phosphate epimerase (AMANAPEr), EC 5.1.3.9
   N-acetyl-D-mannosamine 6-phosphate(2-) <-> N-acetyl-D-glucosamine 6-phosphate(2-)  (cytosol)
   Genes: SAUA01S_RS06665
   MetaNetX MNXR81674

4. N-Acetylglucosamine-6-Phosphate Deacetylase (AGDC), EC 3.5.1.25
   N-acetyl-D-glucosamine 6-phosphate(2-) + H2O -> Acetate + D-Glucosamine 6-phosphate  (cytosol)
   Genes: SAUA01S_RS05155
   Rhea 22939; KEGG R02059; MetaNetX MNXR95528

5. Glucosamine-6-Phosphate Deaminase (G6PDA), EC 3.5.99.6
   D-Glucosamine 6-phosphate + H2O -> D-Fructose 6-phosphate + Ammonium  (cytosol)
   Genes: SAUA01S_RS05885
   Rhea 12175; KEGG R00765; MetaNetX MNXR99905

6. Glutamine-Fructose-6-Phosphate Transaminase (GF6PTA), EC 2.6.1.16
   D-Fructose 6-phosphate + L-glutamine -> D-Glucosamine 6-phosphate + L-glutamate  (cytosol)
   Genes: SAUA01S_RS12225
   MetaNetX MNXR100107

7. UDP-N-acetyl-D-glucosamine 2-epimerase (Hydrolysis) (UAG2EMA), EC 3.2.1.183, 5.1.3.14, 5.1.3.7
   H2O + UDP-N-acetyl-alpha-D-glucosamine(2-) <-> N-acetyl-D-mannosamine + H+ + UDP  (cytosol)
   Genes: SAUA01S_RS07535 or SAUA01S_RS12450 or SAUA01S_RS07490
   KEGG R00414; MetaNetX MNXR105025

8. UDP-N-Acetylglucosamine Diphosphorylase (UAGDP), EC 2.7.7.23
   N-Acetyl-D-glucosamine 1-phosphate + H+ + UTP -> Diphosphate + UDP-N-acetyl-alpha-D-glucosamine(2-)  (cytosol)
   Genes: (SAUA01S_RS13225 and SAUA01S_RS13225) or SAUA01S_RS13735
   MetaNetX MNXR105033

9. UDP-N-acetylglucosamine 2-epimerase (UAG2E), EC 5.1.3.14
   UDP-N-acetyl-alpha-D-glucosamine(2-) <-> UDP-N-acetyl-D-mannosamine  (cytosol)
   Genes: SAUA01S_RS12450 or SAUA01S_RS07490 or SAUA01S_RS07535
   MetaNetX MNXR55976

10. beta-1,4-N-acetylmannosaminyltransferase (UACMAMAT), EC 2.4.1.187
   UDP-N-acetyl-D-mannosamine + Undecaprenyl diphospho N-acetyl-glucosamine <-> N-Acetyl-beta-D-mannosaminyl-1,4-N-acetyl-D- glucosaminyldiphosphoundecaprenol + H+ + UDP  (cytosol)
   Genes: SAUA01S_RS05500
   MetaNetX MNXR71097

11. UDP-N-acetyl-D-mannosamine oxidoreductase (UACMAMO), EC 1.1.1.336
   H2O + 2 NAD+ + UDP-N-acetyl-D-mannosamine -> 3 H+ + 2 NADH + UDP-N-acetyl-D-mannosaminouronate  (cytosol)
   Genes: SAUA01S_RS07495
   MetaNetX MNXR55975

12. UDP-N-Acetylglucosamine 4-Epimerase (UAG4E), EC 5.1.3.7
   UDP-N-acetyl-alpha-D-glucosamine(2-) <-> UDP-N-acetyl-D-galactosamine(2-)  (cytosol)
   Genes: SAUA01S_RS07690 or SAUA01S_RS07500
   MetaNetX MNXR55978

13. UDP-N-acetylglucosamine 1-carboxyvinyltransferase (EC 2.5.1.7) (UAGCVT_r)
   Phosphoenolpyruvate + UDP-N-acetyl-alpha-D-glucosamine(2-) <-> phosphate + UDP-N-acetyl-3-O-(1-carboxyvinyl)-D-glucosamine  (cytosol)
   Genes: SAUA01S_RS12510 or SAUA01S_RS12385
   MetaNetX MNXR55980

Genes: SAUA01S_RS06680, SAUA01S_RS05155, SAUA01S_RS06665, SAUA01S_RS06675, SAUA01S_RS05885, SAUA01S_RS12225, SAUA01S_RS05500, SAUA01S_RS07495, SAUA01S_RS12450, SAUA01S_RS07490, SAUA01S_RS07535, SAUA01S_RS07690, SAUA01S_RS07500, SAUA01S_RS12510, SAUA01S_RS12385, SAUA01S_RS13225, SAUA01S_RS13735